Biosynthesis of nucleotide sugars - Kaistella haifensis
KEGG pathway khi01250
Organism: Kaistella haifensis (Prokaryotes > Bacteria > Bacteroidota > Kaistella)
Genes are placed on KEGG's reference pathway by orthology. The organism may not use every step.
Class: Pathway map

CMP-KDO biosynthesis, ribulose-5P => CMP-KDO (module M00063, complete in this genome):
Step 1: D-Ribulose 5-phosphate => D-Arabinose 5-phosphate. D-Arabinose 5-phosphate <=> D-Ribulose 5-phosphate (R01530, EC 5.3.1.13). Catalysed by arabinose-5-phosphate isomerase: EG338_10355.
Step 2: D-Arabinose 5-phosphate => 3-Deoxy-D-manno-octulosonate 8-phosphate. 3-Deoxy-D-manno-octulosonate 8-phosphate + Orthophosphate <=> Phosphoenolpyruvate + D-Arabinose 5-phosphate + H2O (R03254, EC 2.5.1.55). Catalysed by 2-dehydro-3-deoxyphosphooctonate aldolase (KDO 8-P synthase): EG338_09885.
Step 3: 3-Deoxy-D-manno-octulosonate 8-phosphate => 3-Deoxy-D-manno-octulosonate. 3-Deoxy-D-manno-octulosonate 8-phosphate + H2O <=> 3-Deoxy-D-manno-octulosonate + Orthophosphate (R03350, EC 3.1.3.45). Catalysed by 3-deoxy-D-manno-octulosonate 8-phosphate phosphatase (KDO 8-P phosphatase): EG338_03690.
Step 4: 3-Deoxy-D-manno-octulosonate => CMP-3-deoxy-D-manno-octulosonate. CTP + 3-Deoxy-D-manno-octulosonate <=> Diphosphate + CMP-3-deoxy-D-manno-octulosonate (R03351, EC 2.7.7.38). Catalysed by 3-deoxy-manno-octulosonate cytidylyltransferase (CMP-KDO synthetase): kdsB (EG338_11295).

dTDP-L-Rha biosynthesis, Glc-1P => dTDP-L-Rha (module M00793, complete in this genome):
Step 1: D-Glucose 1-phosphate => dTDP-glucose. dTTP + D-Glucose 1-phosphate <=> Diphosphate + dTDP-glucose (R02328, EC 2.7.7.24). Catalysed by glucose-1-phosphate thymidylyltransferase: EG338_05305, rfbA (EG338_06455).
Step 2: dTDP-glucose => dTDP-4-oxo-6-deoxy-D-glucose. dTDP-glucose <=> dTDP-4-oxo-6-deoxy-D-glucose + H2O (R06513, EC 4.2.1.46). Catalysed by dTDP-glucose 4,6-dehydratase: rfbB (EG338_06445).
Step 3: dTDP-4-oxo-6-deoxy-D-glucose <=> dTDP-4-dehydro-beta-L-rhamnose (R06514, EC 5.1.3.13). Catalysed by dTDP-4-dehydrorhamnose 3,5-epimerase: rfbC (EG338_06435).
Step 4: dTDP-4-dehydro-beta-L-rhamnose => dTDP-L-rhamnose. dTDP-L-rhamnose + NADP+ <=> dTDP-4-dehydro-beta-L-rhamnose + NADPH + H+ (R02777, EC 1.1.1.133). Catalysed by dTDP-4-dehydrorhamnose reductase: rfbD (EG338_05195).

UDP-L-FucNAc biosynthesis, UDP-GlcNAc => UDP-L-FucNAc (module M00923, complete in this genome):
Step 1: UDP-N-acetyl-alpha-D-glucosamine => UDP-2-acetamido-2,6-dideoxy-beta-L-arabino-hexos-4-ulose. UDP-N-acetyl-alpha-D-glucosamine <=> UDP-2-acetamido-2,6-dideoxy-beta-L-arabino-hexos-4-ulose + H2O (R09697, EC 4.2.1.115). Catalysed by UDP-N-acetylglucosamine 4,6-dehydratase: EG338_06395.
Step 2: UDP-2-acetamido-2,6-dideoxy-beta-L-arabino-hexos-4-ulose <=> UDP-2-acetamido-2,6-dideoxy-beta-L-lyxo-4-hexulose (R12553, EC 1.1.1.367). Catalysed by UDP-2-acetamido-2,6-beta-L-arabino-hexul-4-ose reductase: EG338_06405.
Step 3: UDP-2-acetamido-2,6-dideoxy-beta-L-lyxo-4-hexulose => UDP-2-acetamido-2,6-dideoxy-beta-L-talose. UDP-2-acetamido-2,6-dideoxy-beta-L-lyxo-4-hexulose + NADPH + H+ <=> UDP-2-acetamido-2,6-dideoxy-beta-L-talose + NADP+ (R12552, EC 1.1.1.367). Catalysed by UDP-2-acetamido-2,6-beta-L-arabino-hexul-4-ose reductase: EG338_06405.
Step 4: UDP-2-acetamido-2,6-dideoxy-beta-L-talose <=> UDP-N-acetyl-beta-L-fucosamine (R10676, EC 5.1.3.28). Catalysed by UDP-N-acetyl-L-fucosamine synthase: EG338_06415.

UDP-GalNAcA biosynthesis, UDP-GlcNAc => UDP-GalNAcA (module M01036, complete in this genome):
Step 1: UDP-N-acetyl-alpha-D-glucosamine => UDP-N-acetyl-2-amino-2-deoxy-D-glucuronate. UDP-N-acetyl-alpha-D-glucosamine + 2 NAD+ + H2O <=> UDP-N-acetyl-2-amino-2-deoxy-D-glucuronate + 2 NADH + 2 H+ (R00421, EC 1.1.1.136). Catalysed by UDP-N-acetyl-D-glucosamine/UDP-N-acetyl-D-galactosamine dehydrogenase: EG338_06110.
Step 2: UDP-N-acetyl-2-amino-2-deoxy-D-glucuronate <=> UDP-N-acetyl-D-galactosaminuronic acid (R08706, EC 5.1.3.45). Catalysed by UDP-N-acetylglucosamine/UDP-N-acetyl-alpha-D-glucosaminouronate 4-epimerase: EG338_06105.
Step 3: From the substrate of step 1: UDP-N-acetyl-alpha-D-glucosamine <=> UDP-N-acetyl-D-galactosamine (R00418, EC 5.1.3.7). Catalysed by UDP-N-acetylglucosamine/UDP-N-acetyl-alpha-D-glucosaminouronate 4-epimerase: EG338_06105.
Step 4: UDP-N-acetyl-D-galactosamine => UDP-N-acetyl-D-galactosaminuronic acid. UDP-N-acetyl-D-galactosamine + 2 NAD+ + H2O <=> UDP-N-acetyl-D-galactosaminuronic acid + 2 NADH + 2 H+ (R06894, EC 1.1.1.-). Catalysed by UDP-N-acetyl-D-glucosamine/UDP-N-acetyl-D-galactosamine dehydrogenase: EG338_06110.

GDP-Man biosynthesis, Fru-6P => GDP-Man (module M01000, complete in this genome):
Step 1: D-Fructose 6-phosphate <=> D-Mannose 6-phosphate. D-Mannose 6-phosphate <=> D-Fructose 6-phosphate (R00772, EC 5.3.1.8). Catalysed by mannose-6-phosphate isomerase: EG338_00995.
Step 2: D-Mannose 6-phosphate <=> D-Mannose 1-phosphate (R01818, EC 5.4.2.8). Catalysed by phosphomannomutase: glmM (EG338_03765).
Step 3: D-Mannose 1-phosphate => GDP-mannose. GTP + D-Mannose 1-phosphate <=> Diphosphate + GDP-mannose (R00885, EC 2.7.7.13). Catalysed by mannose-1-phosphate guanylyltransferase: EG338_03400.

UDP-GlcA/GalA biosynthesis, UDP-Glc => UDP-GlcA => UDP-GalA (module M00999, complete in this genome):
Step 1: UDP-glucose => UDP-glucuronate. UDP-glucose + H2O + 2 NAD+ <=> UDP-glucuronate + 2 NADH + 2 H+ (R00286, EC 1.1.1.22). Catalysed by UDPglucose 6-dehydrogenase: EG338_06115.
Step 2: UDP-glucuronate <=> UDP-D-galacturonate (R01385, EC 5.1.3.6). Catalysed by UDP-glucuronate 4-epimerase: EG338_03205.

UDP-MurNAc biosynthesis, Fru-6P => UDP-MurNAc (module M00995, partly present):
Step 1: D-Fructose 6-phosphate => D-Glucosamine 6-phosphate. L-Glutamine + D-Fructose 6-phosphate <=> L-Glutamate + D-Glucosamine 6-phosphate (R00768, EC 2.6.1.16). Catalysed by glutamine---fructose-6-phosphate transaminase (isomerizing): glmS (EG338_07290).
Step 2: D-Glucosamine 6-phosphate => alpha-D-Glucosamine 1-phosphate. Reaction R02060. No gene is listed for this step.
Step 3: alpha-D-Glucosamine 1-phosphate => N-Acetyl-alpha-D-glucosamine 1-phosphate. Reaction R05332. No gene is listed for this step.
Step 4: N-Acetyl-alpha-D-glucosamine 1-phosphate => UDP-N-acetyl-alpha-D-glucosamine. Reaction R00416. No gene is listed for this step.
Step 5: UDP-N-acetyl-alpha-D-glucosamine => UDP-N-acetyl-3-(1-carboxyvinyl)-D-glucosamine. Phosphoenolpyruvate + UDP-N-acetyl-alpha-D-glucosamine <=> UDP-N-acetyl-3-(1-carboxyvinyl)-D-glucosamine + Orthophosphate (R00660, EC 2.5.1.7). Catalysed by UDP-N-acetylglucosamine 1-carboxyvinyltransferase: murA (EG338_12940).
Step 6: UDP-N-acetyl-3-(1-carboxyvinyl)-D-glucosamine => UDP-N-acetylmuramate. UDP-N-acetylmuramate + NAD+ <=> UDP-N-acetyl-3-(1-carboxyvinyl)-D-glucosamine + NADH + H+ (R03191, EC 1.3.1.98). Catalysed by UDP-N-acetylmuramate dehydrogenase: EG338_01145. Alternatively: UDP-N-acetylmuramate + NADP+ <=> UDP-N-acetyl-3-(1-carboxyvinyl)-D-glucosamine + NADPH + H+ (R03192, EC 1.3.1.98). Catalysed by UDP-N-acetylmuramate dehydrogenase: EG338_01145.

UDP-Glc biosynthesis, Glc => UDP-Glc (module M00549, partly present):
Step 1: alpha-D-Glucose => alpha-D-Glucose 6-phosphate. ATP + alpha-D-Glucose <=> ADP + alpha-D-Glucose 6-phosphate (R01786, EC 2.7.1.2). Catalysed by glucokinase: EG338_11500; glucokinase: EG338_03220.
Step 2: alpha-D-Glucose 6-phosphate => D-Glucose 1-phosphate. D-Glucose 1-phosphate <=> alpha-D-Glucose 6-phosphate (R00959, EC 5.4.2.2). Catalysed by phosphoglucomutase: EG338_11305.
Step 3: D-Glucose 1-phosphate => UDP-glucose. Reaction R00289. No gene is listed for this step.

UDP-MurNAc biosynthesis, anhMurNAc => UDP-MurNAc (module M00996, partly present):
Step 1: 1,6-Anhydro-N-acetyl-beta-muramate => N-Acetylmuramic acid 6-phosphate. ATP + 1,6-Anhydro-N-acetyl-beta-muramate + H2O <=> ADP + N-Acetylmuramic acid 6-phosphate (R12755, EC 2.7.1.170). Catalysed by anhydro-N-acetylmuramic acid kinase: EG338_09900.
Step 2: N-Acetylmuramic acid 6-phosphate => N-Acetylmuramate. Reaction R11785. No gene is listed for this step.
Step 3: N-Acetylmuramate => N-Acetylmuramic acid alpha-1-phosphate. Reaction R11024. No gene is listed for this step.
Step 4: N-Acetylmuramic acid alpha-1-phosphate => UDP-N-acetylmuramate. N-Acetylmuramic acid alpha-1-phosphate + UTP <=> UDP-N-acetylmuramate + Diphosphate (R11025, EC 2.7.7.99). Catalysed by N-acetyl-alpha-D-muramate 1-phosphate uridylyltransferase: EG338_02585.

Further reactions:
* UDP-2-acetamido-2-deoxy-alpha-D-ribo-hex-3-uluronate => UDP-2-acetamido-3-amino-2,3-dideoxy-alpha-D-glucuronate. UDP-2-acetamido-2-deoxy-alpha-D-ribo-hex-3-uluronate + L-Glutamate <=> UDP-2-acetamido-3-amino-2,3-dideoxy-alpha-D-glucuronate + 2-Oxoglutarate (R10141, EC 2.6.1.98). Catalysed by UDP-2-acetamido-2-deoxy-ribo-hexuluronate aminotransferase: EG338_12665.
* UDP-glucose <=> UDP-alpha-D-galactose (R00291, EC 5.1.3.2). Catalysed by UDP-glucose 4-epimerase: galE (EG338_12660).
* D-Glucose 1-phosphate => ADP-glucose. ATP + D-Glucose 1-phosphate <=> Diphosphate + ADP-glucose (R00948, EC 2.7.7.27). Catalysed by glucose-1-phosphate adenylyltransferase: EG338_08820.
* dTDP-6-deoxy-beta-L-talose <=> dTDP-L-rhamnose (R10279, EC 5.1.3.25). Catalysed by dTDP-L-rhamnose 4-epimerase: EG338_11825.
* alpha-D-Glucose 6-phosphate <=> D-Fructose 6-phosphate (R13199, EC 5.3.1.9). Catalysed by glucose-6-phosphate isomerase: EG338_04595.

Modules complete in this genome:
* CMP-KDO biosynthesis, ribulose-5P => CMP-KDO (M00063)
* dTDP-L-Rha biosynthesis, Glc-1P => dTDP-L-Rha (M00793)
* UDP-L-FucNAc biosynthesis, UDP-GlcNAc => UDP-L-FucNAc (M00923)
* UDP-GalNAcA biosynthesis, UDP-GlcNAc => UDP-GalNAcA (M01036)
* UDP-GlcA/GalA biosynthesis, UDP-Glc => UDP-GlcA => UDP-GalA (M00999)
* GDP-Man biosynthesis, Fru-6P => GDP-Man (M01000)
